# Phenylalanine, tyrosine and tryptophan biosynthesis - Halorubrum sp. BOL3-1
KEGG pathway halb00400
Organism: Halorubrum sp. BOL3-1 (Prokaryotes > Archaea > Methanobacteriota > Halorubrum)
The steps and any description are KEGG's general ones. This genome's genes are matched to them by orthology.
Class: Metabolism > Amino acid metabolism

## Tryptophan biosynthesis, chorismate => tryptophan (module M00023, complete in this genome)
1. Chorismate => Anthranilate. Chorismate + Ammonia <=> Anthranilate + Pyruvate + H2O (R00985, EC 4.1.3.27). Catalysed by anthranilate synthase component I: EKH57_08645, trpE (EKH57_06125), EKH57_15415; anthranilate synthase component II: EKH57_06120, EKH57_15420, EKH57_08650. Alternatively: Chorismate + L-Glutamine <=> Anthranilate + Pyruvate + L-Glutamate (R00986, EC 4.1.3.27). Catalysed by anthranilate synthase component I: EKH57_08645, trpE, EKH57_15415; anthranilate synthase component II: EKH57_06120, EKH57_15420, EKH57_08650.
2. Anthranilate <=> N-(5-Phospho-D-ribosyl)anthranilate. N-(5-Phospho-D-ribosyl)anthranilate + Diphosphate <=> Anthranilate + 5-Phospho-alpha-D-ribose 1-diphosphate (R01073, EC 2.4.2.18). Catalysed by anthranilate phosphoribosyltransferase: EKH57_11950, trpD (EKH57_06135).
3. N-(5-Phospho-D-ribosyl)anthranilate <=> 1-(2-Carboxyphenylamino)-1-deoxy-D-ribulose 5-phosphate (R03509, EC 5.3.1.24). Catalysed by phosphoribosylanthranilate isomerase: EKH57_06130.
4. 1-(2-Carboxyphenylamino)-1-deoxy-D-ribulose 5-phosphate <=> Indoleglycerol phosphate. 1-(2-Carboxyphenylamino)-1-deoxy-D-ribulose 5-phosphate <=> Indoleglycerol phosphate + CO2 + H2O (R03508, EC 4.1.1.48). Catalysed by indole-3-glycerol phosphate synthase: EKH57_03870.
5. Indoleglycerol phosphate <=> L-Tryptophan. L-Serine + Indoleglycerol phosphate <=> L-Tryptophan + D-Glyceraldehyde 3-phosphate + H2O (R02722, EC 4.2.1.20). Catalysed by tryptophan synthase alpha chain: EKH57_03860; tryptophan synthase beta chain: trpB (EKH57_03865).

## Phenylalanine biosynthesis, chorismate => phenylpyruvate => phenylalanine (module M00024, partly present)
1. Chorismate <=> Prephenate (R01715, EC 5.4.99.5). Catalysed by chorismate mutase: EKH57_14800.
2. Prephenate => Phenylpyruvate. Prephenate <=> Phenylpyruvate + H2O + CO2 (R01373, EC 4.2.1.51). Catalysed by prephenate dehydratase: pheA (EKH57_09450).
3. Phenylpyruvate <=> L-Phenylalanine. L-Phenylalanine + 2-Oxoglutarate <=> Phenylpyruvate + L-Glutamate (R00694, EC 2.6.1.1, 2.6.1.9). Catalysed by aspartate aminotransferase: EKH57_03000, EKH57_06960; histidinol-phosphate aminotransferase: EKH57_04440.

## Tyrosine biosynthesis, chorismate => HPP => tyrosine (module M00025, partly present)
1. Chorismate <=> Prephenate. Reaction R01715 (EKH57_14800), as in step 1 of module M00024.
2. Prephenate <=> 3-(4-Hydroxyphenyl)pyruvate. Prephenate + NAD+ <=> 3-(4-Hydroxyphenyl)pyruvate + CO2 + NADH + H+ (R01728, EC 1.3.1.12). Catalysed by prephenate dehydrogenase: EKH57_06670.
3. 3-(4-Hydroxyphenyl)pyruvate <=> L-Tyrosine. L-Tyrosine + 2-Oxoglutarate <=> 3-(4-Hydroxyphenyl)pyruvate + L-Glutamate (R00734, EC 2.6.1.1, 2.6.1.9). Catalysed by aspartate aminotransferase: EKH57_03000, EKH57_06960; histidinol-phosphate aminotransferase: EKH57_04440.

## Further reactions
  3-Dehydroquinate <=> 3-Dehydroshikimate. 3-Dehydroquinate <=> 3-Dehydroshikimate + H2O (R03084, EC 4.2.1.10). Catalysed by 3-dehydroquinate dehydratase I: EKH57_08380.
  3-Dehydroshikimate <=> Shikimate. Shikimate + NADP+ <=> 3-Dehydroshikimate + NADPH + H+ (R02413, EC 1.1.1.25). Catalysed by shikimate dehydrogenase: EKH57_08630.
  Shikimate => Shikimate 3-phosphate. ATP + Shikimate <=> ADP + Shikimate 3-phosphate (R02412, EC 2.7.1.71). Catalysed by shikimate kinase: EKH57_14805.
  5-O-(1-Carboxyvinyl)-3-phosphoshikimate => Chorismate. 5-O-(1-Carboxyvinyl)-3-phosphoshikimate <=> Chorismate + Orthophosphate (R01714, EC 4.2.3.5). Catalysed by chorismate synthase: EKH57_04880.
  L-Arogenate => L-Phenylalanine. L-Arogenate <=> L-Phenylalanine + H2O + CO2 (R00691, EC 4.2.1.51). Catalysed by prephenate dehydratase: pheA.
  Indoleglycerol phosphate <=> Indole. Indoleglycerol phosphate <=> Indole + D-Glyceraldehyde 3-phosphate (R02340, EC 4.2.1.20). Catalysed by tryptophan synthase alpha chain: EKH57_03860; tryptophan synthase beta chain: trpB.
  Indole => L-Tryptophan. L-Serine + Indole <=> L-Tryptophan + H2O (R00674, EC 4.2.1.20). Catalysed by tryptophan synthase alpha chain: EKH57_03860; tryptophan synthase beta chain: trpB.
  6-Deoxy-5-ketofructose 1-phosphate + L-Aspartate 4-semialdehyde => 2-Amino-3,7-dideoxy-D-threo-hept-6-ulosonic acid. L-Aspartate 4-semialdehyde + 6-Deoxy-5-ketofructose 1-phosphate <=> 2-Amino-3,7-dideoxy-D-threo-hept-6-ulosonic acid + Hydroxypyruvaldehyde phosphate (R08568, EC 2.2.1.10). Catalysed by fructose-bisphosphate aldolase / 2-amino-3,7-dideoxy-D-threo-hept-6-ulosonate synthase: EKH57_03855.
  2-Amino-3,7-dideoxy-D-threo-hept-6-ulosonic acid => 3-Dehydroquinate. 2-Amino-3,7-dideoxy-D-threo-hept-6-ulosonic acid + H2O + NAD+ <=> 3-Dehydroquinate + Ammonia + NADH + H+ (R08569, EC 1.4.1.24). Catalysed by 3-dehydroquinate synthase II: EKH57_03850.

## Modules complete in this genome
  Tryptophan biosynthesis, chorismate => tryptophan (M00023)
